A KEGG organism pathway
Organism: Paenibacillus sp. 32O-W (Prokaryotes > Bacteria > Bacilli > Paenibacillus) (part 1 of 3)
The steps and any description are KEGG's general ones. This genome's genes are matched to them by orthology.

Reaction sequence 1
1) Pyruvate <=> (S)-2-Acetolactate. (S)-2-Acetolactate + CO2 <=> 2 Pyruvate (R00226, EC 2.2.1.6). Catalysed by acetolactate synthase I/II/III large subunit: IJ21_29190, IJ21_40170; acetolactate synthase I/III small subunit: IJ21_40160.
2) (S)-2-Acetolactate <=> 3-Hydroxy-3-methyl-2-oxobutanoic acid (R05071, EC 1.1.1.86). Catalysed by ketol-acid reductoisomerase: IJ21_40150.
3) 3-Hydroxy-3-methyl-2-oxobutanoic acid <=> (R)-2,3-Dihydroxy-3-methylbutanoate. (R)-2,3-Dihydroxy-3-methylbutanoate + NADP+ <=> 3-Hydroxy-3-methyl-2-oxobutanoic acid + NADPH + H+ (R04440, EC 1.1.1.86). Catalysed by ketol-acid reductoisomerase: IJ21_40150.
* Alternative to steps 2-3: (S)-2-Acetolactate => (R)-2,3-Dihydroxy-3-methylbutanoate. (R)-2,3-Dihydroxy-3-methylbutanoate + NADP+ <=> (S)-2-Acetolactate + NADPH + H+ (R04439, EC 1.1.1.86). Catalysed by ketol-acid reductoisomerase: IJ21_40150.
4) (R)-2,3-Dihydroxy-3-methylbutanoate <=> 3-Methyl-2-oxobutanoic acid. (R)-2,3-Dihydroxy-3-methylbutanoate <=> 3-Methyl-2-oxobutanoic acid + H2O (R04441, EC 4.2.1.9). Catalysed by dihydroxy-acid dehydratase: IJ21_16570.
5) 3-Methyl-2-oxobutanoic acid <=> L-Valine. L-Valine + 2-Oxoglutarate <=> 3-Methyl-2-oxobutanoic acid + L-Glutamate (R01214, EC 2.6.1.42). Catalysed by branched-chain amino acid aminotransferase: IJ21_16090.
6) New starting compound: 2-Oxobutanoate <=> (S)-2-Aceto-2-hydroxybutanoate. Pyruvate + 2-Oxobutanoate <=> (S)-2-Aceto-2-hydroxybutanoate + CO2 (R08648, EC 2.2.1.6). Catalysed by acetolactate synthase I/II/III large subunit: IJ21_29190, IJ21_40170; acetolactate synthase I/III small subunit: IJ21_40160.
7) (S)-2-Aceto-2-hydroxybutanoate <=> (R)-3-Hydroxy-3-methyl-2-oxopentanoate (R05069, EC 1.1.1.86). Catalysed by ketol-acid reductoisomerase: IJ21_40150.
8) (R)-3-Hydroxy-3-methyl-2-oxopentanoate <=> (R)-2,3-Dihydroxy-3-methylpentanoate. (R)-2,3-Dihydroxy-3-methylpentanoate + NADP+ <=> (R)-3-Hydroxy-3-methyl-2-oxopentanoate + NADPH + H+ (R05068, EC 1.1.1.86). Catalysed by ketol-acid reductoisomerase: IJ21_40150.
9) (R)-2,3-Dihydroxy-3-methylpentanoate <=> (S)-3-Methyl-2-oxopentanoic acid. (R)-2,3-Dihydroxy-3-methylpentanoate <=> (S)-3-Methyl-2-oxopentanoic acid + H2O (R05070, EC 4.2.1.9). Catalysed by dihydroxy-acid dehydratase: IJ21_16570.
10) (S)-3-Methyl-2-oxopentanoic acid <=> L-Isoleucine. L-Isoleucine + 2-Oxoglutarate <=> (S)-3-Methyl-2-oxopentanoic acid + L-Glutamate (R02199, EC 2.6.1.42). Catalysed by branched-chain amino acid aminotransferase: IJ21_16090.

Reaction sequence 2
1) 5-Phospho-alpha-D-ribose 1-diphosphate <=> 1-(5-Phospho-D-ribosyl)-ATP. 1-(5-Phospho-D-ribosyl)-ATP + Diphosphate <=> ATP + 5-Phospho-alpha-D-ribose 1-diphosphate (R01071, EC 2.4.2.17). Catalysed by ATP phosphoribosyltransferase: IJ21_01810; ATP phosphoribosyltransferase regulatory subunit: IJ21_01820.
2) 1-(5-Phospho-D-ribosyl)-ATP <=> Phosphoribosyl-AMP. 1-(5-Phospho-D-ribosyl)-ATP + H2O <=> Phosphoribosyl-AMP + Diphosphate (R04035, EC 3.6.1.31). Catalysed by phosphoribosyl-AMP cyclohydrolase / phosphoribosyl-ATP pyrophosphohydrolase: IJ21_01750.
3) Phosphoribosyl-AMP <=> 5-(5-Phospho-D-ribosylaminoformimino)-1-(5-phosphoribosyl)-imidazole-4-carboxamide. Phosphoribosyl-AMP + H2O <=> 5-(5-Phospho-D-ribosylaminoformimino)-1-(5-phosphoribosyl)-imidazole-4-carboxamide (R04037, EC 3.5.4.19). Catalysed by phosphoribosyl-AMP cyclohydrolase / phosphoribosyl-ATP pyrophosphohydrolase: IJ21_01750.
4) 5-(5-Phospho-D-ribosylaminoformimino)-1-(5-phosphoribosyl)-imidazole-4-carboxamide <=> N-(5'-Phospho-D-1'-ribulosylformimino)-5-amino-1-(5''-phospho-D-ribosyl)-4-imidazolecarboxamide (R04640, EC 5.3.1.16). Catalysed by phosphoribosylformimino-5-aminoimidazole carboxamide ribotide isomerase: IJ21_01770.
5) N-(5'-Phospho-D-1'-ribulosylformimino)-5-amino-1-(5''-phospho-D-ribosyl)-4-imidazolecarboxamide <=> D-erythro-1-(Imidazol-4-yl)glycerol 3-phosphate. N-(5'-Phospho-D-1'-ribulosylformimino)-5-amino-1-(5''-phospho-D-ribosyl)-4-imidazolecarboxamide + L-Glutamine <=> D-erythro-1-(Imidazol-4-yl)glycerol 3-phosphate + 1-(5'-Phosphoribosyl)-5-amino-4-imidazolecarboxamide + L-Glutamate (R04558, EC 4.3.2.10). Catalysed by imidazole glycerol-phosphate synthase subunit HisF: IJ21_01760; imidazole glycerol-phosphate synthase subunit HisH: IJ21_01780.
6) D-erythro-1-(Imidazol-4-yl)glycerol 3-phosphate <=> 3-(Imidazol-4-yl)-2-oxopropyl phosphate. D-erythro-1-(Imidazol-4-yl)glycerol 3-phosphate <=> 3-(Imidazol-4-yl)-2-oxopropyl phosphate + H2O (R03457, EC 4.2.1.19). Catalysed by imidazoleglycerol-phosphate dehydratase: IJ21_01790.
7) 3-(Imidazol-4-yl)-2-oxopropyl phosphate <=> L-Histidinol phosphate. L-Histidinol phosphate + 2-Oxoglutarate <=> 3-(Imidazol-4-yl)-2-oxopropyl phosphate + L-Glutamate (R03243, EC 2.6.1.9). Catalysed by histidinol-phosphate aminotransferase: IJ21_23830, IJ21_31690.
8) L-Histidinol phosphate <=> L-Histidinol. L-Histidinol phosphate + H2O <=> L-Histidinol + Orthophosphate (R03013, EC 3.1.3.15). Catalysed by histidinol-phosphatase (PHP family): IJ21_01740, IJ21_13940.
9) L-Histidinol <=> L-Histidinal. L-Histidinol + NAD+ <=> L-Histidinal + NADH + H+ (R03012, EC 1.1.1.23). Catalysed by histidinol dehydrogenase: IJ21_01800.
10) L-Histidinal <=> L-Histidine. L-Histidinal + H2O + NAD+ <=> L-Histidine + NADH + H+ (R01163, EC 1.1.1.23). Catalysed by histidinol dehydrogenase: IJ21_01800.

Reaction sequence 3
1) L-Glutamate <=> L-Glutamyl-tRNA(Glu). tRNA(Glu) + L-Glutamate + ATP <=> L-Glutamyl-tRNA(Glu) + Diphosphate + AMP (R05578, EC 6.1.1.17). Catalysed by glutamyl-tRNA synthetase: IJ21_22770.
2) L-Glutamyl-tRNA(Glu) <=> (S)-4-Amino-5-oxopentanoate. L-Glutamyl-tRNA(Glu) + NADPH + H+ <=> (S)-4-Amino-5-oxopentanoate + tRNA(Glu) + NADP+ (R04109, EC 1.2.1.70). Catalysed by glutamyl-tRNA reductase: IJ21_15690.
3) (S)-4-Amino-5-oxopentanoate <=> 5-Aminolevulinate. 5-Aminolevulinate <=> (S)-4-Amino-5-oxopentanoate (R02272, EC 5.4.3.8). Catalysed by glutamate-1-semialdehyde 2,1-aminomutase: IJ21_15730, IJ21_46680.
4) 5-Aminolevulinate <=> Porphobilinogen. 2 5-Aminolevulinate <=> Porphobilinogen + 2 H2O (R00036, EC 4.2.1.24). Catalysed by porphobilinogen synthase: IJ21_15720.
5) Porphobilinogen <=> Hydroxymethylbilane. 4 Porphobilinogen + H2O <=> Hydroxymethylbilane + 4 Ammonia (R00084, EC 2.5.1.61). Catalysed by hydroxymethylbilane synthase: IJ21_15700.
6) Hydroxymethylbilane <=> Uroporphyrinogen III. Hydroxymethylbilane <=> Uroporphyrinogen III + H2O (R03165, EC 4.2.1.75). Catalysed by uroporphyrinogen-III synthase: IJ21_31640; uroporphyrinogen III methyltransferase / synthase: IJ21_15710.
7) Uroporphyrinogen III <=> Coproporphyrinogen III. Uroporphyrinogen III <=> Coproporphyrinogen III + 4 CO2 (R03197, EC 4.1.1.37). Catalysed by uroporphyrinogen decarboxylase: IJ21_36100.
8) Coproporphyrinogen III <=> Protoporphyrinogen IX. Coproporphyrinogen III + 2 S-Adenosyl-L-methionine <=> Protoporphyrinogen IX + 2 CO2 + 2 L-Methionine + 2 5'-Deoxyadenosine (R06895, EC 1.3.98.3). Catalysed by oxygen-independent coproporphyrinogen III oxidase: IJ21_16320.
9) Protoporphyrinogen IX <=> Protoporphyrin. Protoporphyrinogen IX + 3 Oxygen <=> Protoporphyrin + 3 Hydrogen peroxide (R03222, EC 1.3.3.4). Catalysed by protoporphyrinogen/coproporphyrinogen III oxidase: IJ21_36080.
10) Protoporphyrin <=> Heme. Protoporphyrin + Fe2+ <=> Heme + 2 H+ (R00310, EC 4.98.1.1). Catalysed by protoporphyrin/coproporphyrin ferrochelatase: IJ21_11670, IJ21_36090.

Reaction sequence 4
1) GTP <=> 2,5-Diamino-6-(5-phospho-D-ribosylamino)pyrimidin-4(3H)-one. GTP + 4 H2O <=> Formate + 2,5-Diamino-6-(5-phospho-D-ribosylamino)pyrimidin-4(3H)-one + 2 Orthophosphate (R00425, EC 3.5.4.25). Catalysed by 3,4-dihydroxy 2-butanone 4-phosphate synthase / GTP cyclohydrolase II: IJ21_23170.
2) 2,5-Diamino-6-(5-phospho-D-ribosylamino)pyrimidin-4(3H)-one <=> 5-Amino-6-(5'-phosphoribosylamino)uracil. 2,5-Diamino-6-(5-phospho-D-ribosylamino)pyrimidin-4(3H)-one + H2O <=> 5-Amino-6-(5'-phosphoribosylamino)uracil + Ammonia (R03459, EC 3.5.4.26). Catalysed by diaminohydroxyphosphoribosylaminopyrimidine deaminase / 5-amino-6-(5-phosphoribosylamino)uracil reductase: IJ21_23150.
3) 5-Amino-6-(5'-phosphoribosylamino)uracil <=> 5-Amino-6-(5'-phospho-D-ribitylamino)uracil. 5-Amino-6-(5'-phospho-D-ribitylamino)uracil + NADP+ <=> 5-Amino-6-(5'-phosphoribosylamino)uracil + NADPH + H+ (R03458, EC 1.1.1.193). Catalysed by diaminohydroxyphosphoribosylaminopyrimidine deaminase / 5-amino-6-(5-phosphoribosylamino)uracil reductase: IJ21_23150.
4) 5-Amino-6-(5'-phospho-D-ribitylamino)uracil <=> 5-Amino-6-(1-D-ribitylamino)uracil. 5-Amino-6-(5'-phospho-D-ribitylamino)uracil + H2O <=> 5-Amino-6-(1-D-ribitylamino)uracil + Orthophosphate (R07280, EC 3.1.3.104). Catalysed by 5-amino-6-(5-phospho-D-ribitylamino)uracil phosphatase: IJ21_13440.
5) New starting compound: D-Ribulose 5-phosphate <=> L-3,4-Dihydroxybutan-2-one 4-phosphate. D-Ribulose 5-phosphate <=> L-3,4-Dihydroxybutan-2-one 4-phosphate + Formate (R07281, EC 4.1.99.12). Catalysed by 3,4-dihydroxy 2-butanone 4-phosphate synthase / GTP cyclohydrolase II: IJ21_23170.
6) 5-Amino-6-(1-D-ribitylamino)uracil + L-3,4-Dihydroxybutan-2-one 4-phosphate <=> 6,7-Dimethyl-8-(D-ribityl)lumazine. 5-Amino-6-(1-D-ribitylamino)uracil + L-3,4-Dihydroxybutan-2-one 4-phosphate <=> 6,7-Dimethyl-8-(D-ribityl)lumazine + 2 H2O + Orthophosphate (R04457, EC 2.5.1.78). Catalysed by 6,7-dimethyl-8-ribityllumazine synthase: IJ21_23180.
7) 6,7-Dimethyl-8-(D-ribityl)lumazine <=> Riboflavin. 2 6,7-Dimethyl-8-(D-ribityl)lumazine <=> Riboflavin + 5-Amino-6-(1-D-ribitylamino)uracil (R00066, EC 2.5.1.9). Catalysed by riboflavin synthase: IJ21_23160.
8) Riboflavin <=> FMN. ATP + Riboflavin <=> ADP + FMN (R00549, EC 2.7.1.26). Catalysed by riboflavin kinase / FMN adenylyltransferase: IJ21_22000.
9) FMN <=> FAD. ATP + FMN <=> Diphosphate + FAD (R00161, EC 2.7.7.2). Catalysed by riboflavin kinase / FMN adenylyltransferase: IJ21_22000.

Reaction sequence 5
1) D-Glyceraldehyde 3-phosphate + Pyruvate <=> 1-Deoxy-D-xylulose 5-phosphate. Pyruvate + D-Glyceraldehyde 3-phosphate <=> 1-Deoxy-D-xylulose 5-phosphate + CO2 (R05636, EC 2.2.1.7). Catalysed by 1-deoxy-D-xylulose-5-phosphate synthase: IJ21_29990.
2) 1-Deoxy-D-xylulose 5-phosphate <=> 2-C-Methyl-D-erythritol 4-phosphate. 2-C-Methyl-D-erythritol 4-phosphate + NADP+ <=> 1-Deoxy-D-xylulose 5-phosphate + NADPH + H+ (R05688, EC 1.1.1.267). Catalysed by 1-deoxy-D-xylulose-5-phosphate reductoisomerase: IJ21_21870.
3) 2-C-Methyl-D-erythritol 4-phosphate <=> 4-(Cytidine 5'-diphospho)-2-C-methyl-D-erythritol. 2-C-Methyl-D-erythritol 4-phosphate + CTP <=> 4-(Cytidine 5'-diphospho)-2-C-methyl-D-erythritol + Diphosphate (R05633, EC 2.7.7.60). Catalysed by 2-C-methyl-D-erythritol 4-phosphate cytidylyltransferase: IJ21_07210.
4) 4-(Cytidine 5'-diphospho)-2-C-methyl-D-erythritol <=> 2-Phospho-4-(cytidine 5'-diphospho)-2-C-methyl-D-erythritol. 4-(Cytidine 5'-diphospho)-2-C-methyl-D-erythritol + ATP <=> 2-Phospho-4-(cytidine 5'-diphospho)-2-C-methyl-D-erythritol + ADP (R05634, EC 2.7.1.148). Catalysed by 4-diphosphocytidyl-2-C-methyl-D-erythritol kinase: IJ21_03210.
5) 2-Phospho-4-(cytidine 5'-diphospho)-2-C-methyl-D-erythritol <=> 2-C-Methyl-D-erythritol 2,4-cyclodiphosphate. 2-Phospho-4-(cytidine 5'-diphospho)-2-C-methyl-D-erythritol <=> 2-C-Methyl-D-erythritol 2,4-cyclodiphosphate + CMP (R05637, EC 4.6.1.12). Catalysed by 2-C-methyl-D-erythritol 2,4-cyclodiphosphate synthase: IJ21_07220.
6) 2-C-Methyl-D-erythritol 2,4-cyclodiphosphate <=> 1-Hydroxy-2-methyl-2-butenyl 4-diphosphate. 2-C-Methyl-D-erythritol 2,4-cyclodiphosphate + 2 Reduced ferredoxin <=> 1-Hydroxy-2-methyl-2-butenyl 4-diphosphate + H2O + 2 Oxidized ferredoxin (R08689, EC 1.17.7.1). Catalysed by (E)-4-hydroxy-3-methylbut-2-enyl-diphosphate synthase: IJ21_15630. Alternatively: 1-Hydroxy-2-methyl-2-butenyl 4-diphosphate + H2O + Oxidized flavodoxin <=> 2-C-Methyl-D-erythritol 2,4-cyclodiphosphate + Reduced flavodoxin (R10859, EC 1.17.7.3). Catalysed by (E)-4-hydroxy-3-methylbut-2-enyl-diphosphate synthase: IJ21_15630.
7) 1-Hydroxy-2-methyl-2-butenyl 4-diphosphate <=> Isopentenyl diphosphate. 1-Hydroxy-2-methyl-2-butenyl 4-diphosphate + 2 Reduced ferredoxin + 2 H+ <=> Isopentenyl diphosphate + 2 Oxidized ferredoxin + H2O (R05884, EC 1.17.7.4). Catalysed by 4-hydroxy-3-methylbut-2-en-1-yl diphosphate reductase: IJ21_14140.
8) Isopentenyl diphosphate <=> Dimethylallyl diphosphate (R01123, EC 5.3.3.2). Catalysed by isopentenyl-diphosphate Delta-isomerase: IJ21_15080.

Reaction sequence 6
1) L-Aspartate <=> 4-Phospho-L-aspartate. ATP + L-Aspartate <=> ADP + 4-Phospho-L-aspartate (R00480, EC 2.7.2.4). Catalysed by aspartate kinase: IJ21_22090, IJ21_30220.
2) 4-Phospho-L-aspartate <=> L-Aspartate 4-semialdehyde. L-Aspartate 4-semialdehyde + Orthophosphate + NADP+ <=> 4-Phospho-L-aspartate + NADPH + H+ (R02291, EC 1.2.1.11). Catalysed by aspartate-semialdehyde dehydrogenase: IJ21_22080.
3) L-Aspartate 4-semialdehyde <=> (2S,4S)-4-Hydroxy-2,3,4,5-tetrahydrodipicolinate. L-Aspartate 4-semialdehyde + Pyruvate <=> (2S,4S)-4-Hydroxy-2,3,4,5-tetrahydrodipicolinate + H2O (R10147, EC 4.3.3.7). Catalysed by 4-hydroxy-tetrahydrodipicolinate synthase: IJ21_22100, IJ21_27020.
4) (2S,4S)-4-Hydroxy-2,3,4,5-tetrahydrodipicolinate <=> 2,3,4,5-Tetrahydrodipicolinate. 2,3,4,5-Tetrahydrodipicolinate + NAD+ + H2O <=> (2S,4S)-4-Hydroxy-2,3,4,5-tetrahydrodipicolinate + NADH + H+ (R04198, EC 1.17.1.8). Catalysed by 4-hydroxy-tetrahydrodipicolinate reductase: IJ21_24000. Alternatively: 2,3,4,5-Tetrahydrodipicolinate + NADP+ + H2O <=> (2S,4S)-4-Hydroxy-2,3,4,5-tetrahydrodipicolinate + NADPH + H+ (R04199, EC 1.17.1.8). Catalysed by 4-hydroxy-tetrahydrodipicolinate reductase: IJ21_24000.
5) 2,3,4,5-Tetrahydrodipicolinate <=> LL-2,6-Diaminoheptanedioate. LL-2,6-Diaminoheptanedioate + 2-Oxoglutarate <=> 2,3,4,5-Tetrahydrodipicolinate + L-Glutamate + H2O (R07613, EC 2.6.1.83). Catalysed by LL-diaminopimelate aminotransferase: IJ21_19740, IJ21_39480.
6) LL-2,6-Diaminoheptanedioate <=> meso-2,6-Diaminoheptanedioate (R02735, EC 5.1.1.7). Catalysed by diaminopimelate epimerase: IJ21_20640.
7) meso-2,6-Diaminoheptanedioate <=> L-Lysine. meso-2,6-Diaminoheptanedioate <=> L-Lysine + CO2 (R00451, EC 4.1.1.20). Catalysed by diaminopimelate decarboxylase: IJ21_23130.

Reaction sequence 7
1) Phosphoenolpyruvate + D-Erythrose 4-phosphate <=> 2-Dehydro-3-deoxy-D-arabino-heptonate 7-phosphate. Phosphoenolpyruvate + D-Erythrose 4-phosphate + H2O <=> 2-Dehydro-3-deoxy-D-arabino-heptonate 7-phosphate + Orthophosphate (R01826, EC 2.5.1.54). Catalysed by 3-deoxy-7-phosphoheptulonate synthase: IJ21_14150; 3-deoxy-7-phosphoheptulonate synthase / chorismate mutase: IJ21_32020, IJ21_38100.
2) 2-Dehydro-3-deoxy-D-arabino-heptonate 7-phosphate <=> 3-Dehydroquinate. 2-Dehydro-3-deoxy-D-arabino-heptonate 7-phosphate <=> 3-Dehydroquinate + Orthophosphate (R03083, EC 4.2.3.4). Catalysed by 3-dehydroquinate synthase: IJ21_23750.
3) 3-Dehydroquinate <=> 3-Dehydroshikimate. 3-Dehydroquinate <=> 3-Dehydroshikimate + H2O (R03084, EC 4.2.1.10). Catalysed by 3-dehydroquinate dehydratase II: IJ21_30270.
4) 3-Dehydroshikimate <=> Shikimate. Shikimate + NADP+ <=> 3-Dehydroshikimate + NADPH + H+ (R02413, EC 1.1.1.25). Catalysed by shikimate dehydrogenase: IJ21_18390.
5) Shikimate <=> Shikimate 3-phosphate. ATP + Shikimate <=> ADP + Shikimate 3-phosphate (R02412, EC 2.7.1.71). Catalysed by shikimate kinase: IJ21_20240.
6) Shikimate 3-phosphate <=> 5-O-(1-Carboxyvinyl)-3-phosphoshikimate. Phosphoenolpyruvate + Shikimate 3-phosphate <=> Orthophosphate + 5-O-(1-Carboxyvinyl)-3-phosphoshikimate (R03460, EC 2.5.1.19). Catalysed by 3-phosphoshikimate 1-carboxyvinyltransferase: IJ21_20250.
7) 5-O-(1-Carboxyvinyl)-3-phosphoshikimate <=> Chorismate. 5-O-(1-Carboxyvinyl)-3-phosphoshikimate <=> Chorismate + Orthophosphate (R01714, EC 4.2.3.5). Catalysed by chorismate synthase: IJ21_23740.

Reaction sequence 8
1) L-Aspartate <=> 4-Phospho-L-aspartate. Reaction R00480 (IJ21_22090, IJ21_30220), as in step 1 of reaction sequence 6.
2) 4-Phospho-L-aspartate <=> L-Aspartate 4-semialdehyde. Reaction R02291 (IJ21_22080), as in step 2 of reaction sequence 6.
3) L-Aspartate 4-semialdehyde <=> L-Homoserine. L-Homoserine + NAD+ <=> L-Aspartate 4-semialdehyde + NADH + H+ (R01773, EC 1.1.1.3). Catalysed by homoserine dehydrogenase: IJ21_16050. Alternatively: L-Homoserine + NADP+ <=> L-Aspartate 4-semialdehyde + NADPH + H+ (R01775, EC 1.1.1.3). Catalysed by homoserine dehydrogenase: IJ21_16050.
4) L-Homoserine <=> O-Phospho-L-homoserine. ATP + L-Homoserine <=> ADP + O-Phospho-L-homoserine (R01771, EC 2.7.1.39). Catalysed by homoserine kinase: IJ21_16070; homoserine kinase type II: IJ21_09010.
5) O-Phospho-L-homoserine <=> L-Threonine. O-Phospho-L-homoserine + H2O <=> L-Threonine + Orthophosphate (R01466, EC 4.2.3.1). Catalysed by threonine synthase: IJ21_16060.

Reaction sequence 9
1) L-Valine <=> 3-Methyl-2-oxobutanoic acid. Reaction R01214 (IJ21_16090), as in step 5 of reaction sequence 1.
2) 3-Methyl-2-oxobutanoic acid <=> 2-Dehydropantoate. 5,10-Methylenetetrahydrofolate + 3-Methyl-2-oxobutanoic acid + H2O <=> Tetrahydrofolate + 2-Dehydropantoate (R01226, EC 2.1.2.11). Catalysed by 3-methyl-2-oxobutanoate hydroxymethyltransferase: IJ21_24060.
3) 2-Dehydropantoate <=> (R)-Pantoate. (R)-Pantoate + NADP+ <=> 2-Dehydropantoate + NADPH + H+ (R02472, EC 1.1.1.169). Catalysed by 2-dehydropantoate 2-reductase: IJ21_19380.
4) New starting compound: L-Aspartate <=> beta-Alanine. L-Aspartate <=> beta-Alanine + CO2 (R00489, EC 4.1.1.11). Catalysed by aspartate 1-decarboxylase: IJ21_24080.
5) (R)-Pantoate + beta-Alanine <=> Pantothenate. ATP + (R)-Pantoate + beta-Alanine <=> AMP + Diphosphate + Pantothenate (R02473, EC 6.3.2.1). Catalysed by pantoate--beta-alanine ligase: IJ21_24070.

Reaction sequence 10
1) 3-Methyl-2-oxobutanoic acid + Acetyl-CoA <=> alpha-Isopropylmalate. alpha-Isopropylmalate + CoA <=> Acetyl-CoA + 3-Methyl-2-oxobutanoic acid + H2O (R01213, EC 2.3.3.13). Catalysed by 2-isopropylmalate synthase: IJ21_35690, IJ21_40140, IJ21_42990.
2) alpha-Isopropylmalate <=> (2R,3S)-3-Isopropylmalate. alpha-Isopropylmalate <=> 2-Isopropylmaleate + H2O (R03968, EC 4.2.1.33). Catalysed by 3-isopropylmalate/(R)-2-methylmalate dehydratase large subunit: IJ21_24310; 3-isopropylmalate/(R)-2-methylmalate dehydratase small subunit: IJ21_24320. Then: (2R,3S)-3-Isopropylmalate <=> 2-Isopropylmaleate + H2O (R04001, EC 4.2.1.33). Catalysed by 3-isopropylmalate/(R)-2-methylmalate dehydratase large subunit: IJ21_24310; 3-isopropylmalate/(R)-2-methylmalate dehydratase small subunit: IJ21_24320.
3) (2R,3S)-3-Isopropylmalate => 4-Methyl-2-oxopentanoate. (2R,3S)-3-Isopropylmalate + NAD+ <=> (2S)-2-Isopropyl-3-oxosuccinate + NADH + H+ (R04426, EC 1.1.1.85). Catalysed by 3-isopropylmalate dehydrogenase: IJ21_40130. Then: 4-Methyl-2-oxopentanoate + CO2 <=> (2S)-2-Isopropyl-3-oxosuccinate (R01652). Non-enzymatic.

Reaction sequence 11
1) D-Glucose 1-phosphate <=> dTDP-glucose. dTTP + D-Glucose 1-phosphate <=> Diphosphate + dTDP-glucose (R02328, EC 2.7.7.24). Catalysed by glucose-1-phosphate thymidylyltransferase: IJ21_05150.
2) dTDP-glucose <=> dTDP-4-oxo-6-deoxy-D-glucose. dTDP-glucose <=> dTDP-4-oxo-6-deoxy-D-glucose + H2O (R06513, EC 4.2.1.46). Catalysed by dTDP-glucose 4,6-dehydratase: IJ21_05170.
3) dTDP-4-oxo-6-deoxy-D-glucose <=> dTDP-4-dehydro-beta-L-rhamnose (R06514, EC 5.1.3.13). Catalysed by dTDP-4-dehydrorhamnose 3,5-epimerase: IJ21_05160.
4) dTDP-4-dehydro-beta-L-rhamnose <=> dTDP-L-rhamnose. dTDP-L-rhamnose + NADP+ <=> dTDP-4-dehydro-beta-L-rhamnose + NADPH + H+ (R02777, EC 1.1.1.133). Catalysed by dTDP-4-dehydrorhamnose reductase: IJ21_05180.

Reaction sequence 12
1) Dimethylallyl diphosphate + Isopentenyl diphosphate <=> Geranyl diphosphate. Dimethylallyl diphosphate + Isopentenyl diphosphate <=> Diphosphate + Geranyl diphosphate (R01658, EC 2.5.1.1). Catalysed by geranylgeranyl diphosphate synthase, type II: IJ21_30000.
2) Geranyl diphosphate + Isopentenyl diphosphate <=> trans,trans-Farnesyl diphosphate. Geranyl diphosphate + Isopentenyl diphosphate <=> Diphosphate + trans,trans-Farnesyl diphosphate (R02003, EC 2.5.1.10). Catalysed by geranylgeranyl diphosphate synthase, type II: IJ21_30000.
3) trans,trans-Farnesyl diphosphate + Isopentenyl diphosphate <=> Geranylgeranyl diphosphate. trans,trans-Farnesyl diphosphate + Isopentenyl diphosphate <=> Diphosphate + Geranylgeranyl diphosphate (R02061, EC 2.5.1.29). Catalysed by geranylgeranyl diphosphate synthase, type II: IJ21_30000.

Reaction sequence 13
1) L-Serine <=> O-Acetyl-L-serine. L-Serine + Acetyl-CoA <=> O-Acetyl-L-serine + CoA (R00586, EC 2.3.1.30). Catalysed by serine O-acetyltransferase: IJ21_07240.
2) O-Acetyl-L-serine + Hydrogen sulfide <=> L-Cysteine. O-Acetyl-L-serine + Hydrogen sulfide <=> L-Cysteine + Acetate (R00897, EC 2.5.1.47). Catalysed by cysteine synthase: IJ21_02840, IJ21_39600.

Reaction sequence 14
1) Chorismate <=> Anthranilate. Chorismate + Ammonia <=> Anthranilate + Pyruvate + H2O (R00985, EC 4.1.3.27). Catalysed by anthranilate synthase component I: IJ21_23770. Alternatively: Chorismate + L-Glutamine <=> Anthranilate + Pyruvate + L-Glutamate (R00986, EC 4.1.3.27). Catalysed by anthranilate synthase component I: IJ21_23770.
2) Anthranilate <=> N-(5-Phospho-D-ribosyl)anthranilate. N-(5-Phospho-D-ribosyl)anthranilate + Diphosphate <=> Anthranilate + 5-Phospho-alpha-D-ribose 1-diphosphate (R01073, EC 2.4.2.18). Catalysed by anthranilate phosphoribosyltransferase: IJ21_23780.
3) N-(5-Phospho-D-ribosyl)anthranilate <=> 1-(2-Carboxyphenylamino)-1-deoxy-D-ribulose 5-phosphate (R03509, EC 5.3.1.24). Catalysed by phosphoribosylanthranilate isomerase: IJ21_23800.
4) 1-(2-Carboxyphenylamino)-1-deoxy-D-ribulose 5-phosphate <=> Indoleglycerol phosphate. 1-(2-Carboxyphenylamino)-1-deoxy-D-ribulose 5-phosphate <=> Indoleglycerol phosphate + CO2 + H2O (R03508, EC 4.1.1.48). Catalysed by indole-3-glycerol phosphate synthase: IJ21_23790.
5) Indoleglycerol phosphate <=> L-Tryptophan. L-Serine + Indoleglycerol phosphate <=> L-Tryptophan + D-Glyceraldehyde 3-phosphate + H2O (R02722, EC 4.2.1.20). Catalysed by tryptophan synthase alpha chain: IJ21_10380, IJ21_23820; tryptophan synthase beta chain: IJ21_23810.

Reaction sequence 15 (genes listed for only part of it)
1) Ammonia <=> L-Glutamine. ATP + L-Glutamate + Ammonia <=> ADP + Orthophosphate + L-Glutamine (R00253, EC 6.3.1.2). Catalysed by glutamine synthetase: IJ21_14160, IJ21_25300.
2) L-Glutamine <=> Carbamoyl phosphate. 2 ATP + L-Glutamine + HCO3- + H2O <=> 2 ADP + Orthophosphate + L-Glutamate + Carbamoyl phosphate (R00575, EC 6.3.5.5). Catalysed by carbamoyl-phosphate synthase large subunit: IJ21_19790; carbamoyl-phosphate synthase small subunit: IJ21_19780.
3) Carbamoyl phosphate <=> L-Citrulline. Carbamoyl phosphate + L-Ornithine <=> Orthophosphate + L-Citrulline (R01398, EC 2.1.3.3). Catalysed by ornithine carbamoyltransferase: IJ21_06850.
4) L-Citrulline <=> N-(L-Arginino)succinate. ATP + L-Citrulline + L-Aspartate <=> AMP + Diphosphate + N-(L-Arginino)succinate (R01954, EC 6.3.4.5). Catalysed by argininosuccinate synthase: IJ21_06860.
5) N-(L-Arginino)succinate <=> L-Arginine. N-(L-Arginino)succinate <=> Fumarate + L-Arginine (R01086, EC 4.3.2.1). Catalysed by argininosuccinate lyase: IJ21_06870.
6) L-Arginine <=> CO2 + Ammonia. Reaction R13308. No gene is listed for this step.

Reaction sequence 16
1) Acetyl-CoA + Oxaloacetate <=> Citrate. Citrate + CoA <=> Acetyl-CoA + H2O + Oxaloacetate (R00351, EC 2.3.3.5). Catalysed by 2-methylcitrate synthase: IJ21_14990.
2) Citrate <=> cis-Aconitate. Citrate <=> cis-Aconitate + H2O (R01325, EC 4.2.1.3). Catalysed by aconitate hydratase A / 2-methylisocitrate dehydratase: IJ21_46830.

This pathway is Biosynthesis of secondary metabolites - Paenibacillus sp. 32O-W.
KEGG pathway pow01110
Class: Pathway map
